EMBL GEMs Bittarella massiliensis GD6: genome-scale metabolic model of Bittarella massiliensis GD6
Built automatically with CarveMe from the RefSeq genome (Machado et al. 2018, PMID 30192979).

The model has 1107 reactions, 837 metabolites and 446 genes. Metabolites by compartment: cytosol 595, extracellular space 122, periplasm 120.
The model file names no subsystems; reactions are grouped by the subsystem or pathway that their identifiers have in BiGG, VMH, KEGG or MetaCyc, so a group may be only a fragment of its pathway.

Subsystems (reactions, genes):
- Exchange and demand reactions: 124, 0
- Cell Envelope Biosynthesis: 111, 38
- Glycerophospholipid metabolism: 101, 12
- Nucleotide Salvage Pathway: 95, 56
- Cofactor and Prosthetic Group Biosynthesis: 78, 58
- Transport, Inner Membrane: 70, 19
- Alternate Carbon Metabolism: 68, 60
- Transport: 58, 38
- Transport, extracellular: 29, 9
- Inorganic Ion Transport and Metabolism: 29, 11
- Transport, Outer Membrane Porin: 22, 0
- Glycolysis / Gluconeogenesis: 20, 26
- Methionine Metabolism: 17, 10
- Murein Recycling: 13, 7
- Membrane Lipid Metabolism: 13, 10
- Tyrosine, Tryptophan, and Phenylalanine Metabolism: 13, 19
- Pyruvate metabolism: 11, 8
- Threonine and Lysine Metabolism: 11, 12
- Murein Biosynthesis: 11, 4
- Arginine and proline metabolism: 10, 8
- Reactions with no subsystem: 9, 8
- Purine and Pyrimidine Biosynthesis: 9, 10
- Membrane Metabolism: 9, 0
- Valine, leucine, and isoleucine metabolism: 8, 1
- Citric Acid Cycle: 8, 5
- Folate Metabolism: 8, 3
- Alanine and Aspartate Metabolism: 7, 8
- Carbohydrates and related molecules: 7, 3
- Pentose phosphate pathway: 7, 7
- Glycine and Serine Metabolism: 6, 9
- Methylglyoxal Metabolism: 5, 5
- Anaplerotic Reactions: 5, 4
- Transport, Outer Membrane: 4, 0
- Cysteine Metabolism: 4, 5
- Energy Metabolism: 4, 3
- Amino Acid Metabolism: 4, 4
- Amino acids and related molecules: 4, 1
- Lipopolysaccharide Biosynthesis / Recycling: 4, 0
- Nucleotide Metabolism: 3, 3
- Nitrogen metabolism: 3, 2
- Oxidative Phosphorylation: 3, 7
- Pyrimidine metabolism: 3, 3
- Fatty Acid Metabolism: 3, 0
- Folate biosynthesis: 3, 0
- Fatty acid activation: 3, 1
- Central Metabolism: 3, 1
- NAD Metabolism: 3, 3
- Pentose and glucuronate interconversions: 3, 2
- Nucleotides and nucleic acids: 2, 1
- Nucleotides: 2, 1
- Glycerolipid metabolism: 2, 2
- Tryptophan metabolism: 2, 3
- Purine metabolism: 2, 1
- Starch and sucrose metabolism: 2, 3
- Aromatic Compound degradation: 2, 0
- Fatty acid synthesis: 2, 0
- Polyprenyl Metabolism: 2, 1
- Glutamate metabolism: 2, 3
- Glucan Metabolism: 2, 1
- Glycine, serine, alanine, and threonine metabolism: 2, 2
- Vitamins and Cofactor Biosynthesis: 2, 2
- Biomass and maintenance functions: 2, 3
- TCA cycle: 2, 4
- Gluconeogenesis: 2, 1
- Respiration: 2, 2
- Aminosugars metabolism: 1, 0
- Propanoate metabolism: 1, 1
- Pyruvate Met: 1, 1
- Sulfur metabolism: 1, 0
- ATP-driven transport: 1, 3
- ARG transport: 1, 0
- Cellulose Metabolism: 1, 0
- Alternate Carbon and Nitrogen source, Amines and Polyamines Metabolism: 1, 1
- Fatty Acid Degradation: 1, 1
- Phosphate and sulfur: 1, 0
- Membrane bioenergetics: 1, 1
- Galactose metabolism: 1, 0
- Putative Transporters: 1, 0
- Glyoxylate Metabolism: 1, 1
- Calvin cycle/Pentose phosphate pathway: 1, 1
- Butanoate metabolism: 1, 0
- Citrate cycle (TCA cycle): 1, 1
- Laminarine Metabolism: 1, 1
- Photosynthesis: 1, 1
- Nicotinate and nicotinamide metabolism: 1, 1
- Valine, leucine and isoleucine degradation: 1, 0
- Redox Metabolism: 1, 0
- Histidine metabolism: 1, 1
- Glyoxylate and dicarboxylate metabolism: 1, 0
- SUC transport: 1, 0
- Thiamine metabolism: 1, 0
- Aminosugar metabolism: 1, 1

Biomass reaction Biomass reaction: 0.000215957 10-Formyltetrahydrofolate + 0.497466 L-Alanine + 0.000215957 S-Adenosyl-L-methionine + 0.286451 L-Arginine + 0.233442 L-Asparagine + 0.233442 L-Aspartate + 52.4155 ATP + 0.00504062 Calcium + 0.00504062 Chloride + 0.000557809 Coenzyme A + 9.68419e-05 Co2+ + 0.129292 CTP + 0.000686609 Cu2+ + 0.0886878 L-Cysteine + 0.0253397 DATP + 0.0261638 DCTP + 0.0261638 DGTP + 0.0253397 DTTP + 0.000215957 Flavin adenine dinucleotide oxidized + 0.00650293 Fe2+ + 0.00756142 Fe3+ + 0.254849 L-Glutamine + 0.254849 L-Glutamate + 0.59329 Glycine + 0.208303 GTP + 47.0666 H2O + 0.0917461 L-Histidine + 0.281354 L-Isoleucine + 0.189029 Potassium + 0.436303 L-Leucine + 0.332324 L-Lysine + 0.148832 L-Methionine + 0.00840103 Magnesium + 0.000215957 5,10-Methylenetetrahydrofolate + 0.000669178 Mn2+ + 9.68419e-05 Menaquinol 8 + 0.00177318 Nicotinamide adenine dinucleotide + 0.000432883 Nicotinamide adenine dinucleotide phosphate + 0.179414 L-Phenylalanine + 0.214074 L-Proline + 0.000215957 Pyridoxal 5'-phosphate + 0.000215957 Riboflavin + 0.208977 L-Serine + 0.004201 Sulfate + 0.000215957 5,6,7,8-Tetrahydrofolate + 0.000215957 Thiamine diphosphate + 0.245675 L-Threonine + 0.0550478 L-Tryptophan + 0.133541 L-Tyrosine + 0.0968419 Undecaprenyl-diphospho-N-acetylmuramoyl-(N-acetylglucosamine)-L-ala-D-glu-meso-2,6-diaminopimeloyl-D-ala-D-ala + 0.139553 UTP + 0.409798 L-Valine + 0.000330231 Zinc => 52.2462 ADP + 52.2462 H+ + 52.242 Phosphate + 0.749462 Diphosphate